# Cardiolipin Biosynthesis CL(14:0/16:1(11Z)/16:1(11Z)/24:0) (PW009071)

Organism: Saccharomyces cerevisiae S288C
Source: YMDB

## Proteins
Probable 1-acyl-sn-glycerol-3-phosphate acyltransferase (SLC1, YDL052C, P33333); Glycerol-3-phosphate O-acyltransferase 1 (GPT1, YBL011W, P32784); Glycerol-3-phosphate O-acyltransferase 2 (GPT2, YKR067W, P36148); Lysophospholipid acyltransferase (ALE1, YOR175C, Q08548); CDP-diacylglycerol--glycerol-3-phosphate 3-phosphatidyltransferase (PGS1, YCL004W, P25578); Phosphatidate cytidylyltransferase (CDS1, YBR029C, P38221); Cardiolipin synthase (CRD1, YDL142C, Q07560); Lipase 5 (TGL5, YOR081C, Q12043); Lipase 4 (TGL4, YKR089C, P36165); Phosphatidylglycerophosphatase GEP4, mitochondrial (GEP4, YHR100C, P38812); Taz1p (N1NWI7); Cld1p (N1P9W4); Mitochondrial distribution and morphology protein 35 (MDM35, YKL053C-A, O60200); Mitochondrial distribution and morphology protein 10 (MDM10, YAL010C, P18409); Maintenance of mitochondrial morphology protein 1 (MMM1, YLL006W, P41800); Mitochondrial distribution and morphology protein 34 (MDM34, YGL219C, P53083); Phosphatidate cytidylyltransferase, mitochondrial (TAM41, YGR046W, P53230); Protein UPS1, mitochondrial (UPS1, YLR193C, Q05776); Lysophosphatidic acid:oleoyl-CoA acyltransferase 1 (LOA1, YPR139C, Q06508); Mitochondrial distribution and morphology protein 12 (MDM12, YOL009C, Q92328)

## Metabolites
Coenzyme A; Glycerol 3-phosphate; Pyrophosphate; LPA(16:0/0:0); Cytidine triphosphate; Palmityl-CoA; Dihydroxyacetone phosphate; Cytidine monophosphate; NADPH; NADP; hexadec-2-enoyl-CoA; palmitoyl-CoA; hydron; water; phosphate; PA(16:0/16:1(9Z)); CL(14:0/16:1(11Z)/16:1(11Z)/24:0); 1-MLCL(0:0/16:0/16:0/16:0); 2-MLCL(16:0/16:0/16:0/0:0); CDP-DG(14:0/16:1(11Z)); CDP-DG(16:1(11Z)/24:0); PA(14:0/16:1(11Z)); PGP(14:0/16:1(11Z)); PG(14:0/16:1(11Z)); Glycerone phosphate

## Reactions of these enzymes among the pathway's metabolites
1. PA(14:0/16:1(11Z)) + Hydrogen Ion + Cytidine triphosphate => Pyrophosphate + CDP-DG(14:0/16:1(11Z)); enzyme: Phosphatidate cytidylyltransferase (CDS1), Phosphatidate cytidylyltransferase, mitochondrial (TAM41)
2. CDP-DG(14:0/16:1(11Z)) + Glycerol 3-phosphate => PGP(14:0/16:1(11Z)) + Hydrogen Ion + Cytidine monophosphate; enzyme: CDP-diacylglycerol--glycerol-3-phosphate 3-phosphatidyltransferase (PGS1)
3. PGP(14:0/16:1(11Z)) + Water => Phosphate + PG(14:0/16:1(11Z)); enzyme: Phosphatidylglycerophosphatase GEP4, mitochondrial (GEP4)
4. PG(14:0/16:1(11Z)) + CDP-DG(16:1(11Z)/24:0) => Cytidine monophosphate + Hydrogen Ion + CL(14:0/16:1(11Z)/16:1(11Z)/24:0); enzyme: Cardiolipin synthase (CRD1)
5. CL(14:0/16:1(11Z)/16:1(11Z)/24:0) => 1-MLCL(0:0/16:0/16:0/16:0); enzyme: Cld1p (N1P9W4)
6. 2-MLCL(16:0/16:0/16:0/0:0) => CL(14:0/16:1(11Z)/16:1(11Z)/24:0); enzyme: Taz1p (N1NWI7)